Reactions with no subsystem in Lactobacillus sp. UMNPBX6 (part 1 of 2)
Subsystem of Lactobacillus sp. UMNPBX6 (Tjmoutinho/Lactobacillus), a genome-scale metabolic model of Lactobacillus sp. UMNPBX6. It holds 264 reactions and 189 genes.

- 24 CDPglycerol + Diglucosyl-1,2 diisohexadecanoylglycerol ⇌ 24 CMP + 24 H+ + Isohexadecanoyllipoteichoic acid (n=24), linked, unsubstituted in the cytosol. isohexadecanoyl-lipoteichoic acid synthesis (n=24), linked, unsubstituted (EC 2.7.8.12), encoded by 2042041_._3_._peg_._532.
- 24 ATP + 24 D-Alanine + Isohexadecanoyllipoteichoic acid (n=24), linked, unsubstituted → 24 PPi + 24 AMP + 48 H+ + Isohexadecanoyllipoteichoic acid (n=24), linked, D-alanine substituted in the cytosol. isohexadecanoyl-lipoteichoic acid synthesis (n=24), unlinked, D-alanine substituted, encoded by 2042041_._3_._peg_._1955.
- 24 UDP-glucose + Isohexadecanoyllipoteichoic acid (n=24), linked, unsubstituted ⇌ 24 UDP + Isohexadecanoyllipoteichoic acid (n=24), linked, glucose substituted in the cytosol. isohexadecanoyl-lipoteichoic acid synthesis (n=24), linked, glucose substituted (EC 2.4.1.52), encoded by 2042041_._3_._peg_._536.
- CoA + Myristoyl-ACP ⇌ Myristoyl-CoA + ACP in the cytosol. [Acyl-carrier-protein] acetyltransferase, encoded by 2042041_._3_._peg_._868.
- CoA + H+ + Octodecanoyl-ACP ⇌ strcoa + ACP in the cytosol. stearyl-ACP:[acyl-carrier-protein] transferase (EC 2.3.1.3), encoded by 2042041_._3_._peg_._868.
- CoA + 2 H+ + 13-methyl-tetra-decanoyl-ACP ⇌ fa3coa + ACP in the cytosol. 13-methyl-tetra-decanoyl-ACP:[acyl-carrier-protein] transferase (EC 2.3.1.0), encoded by 2042041_._3_._peg_._868.
- 2-Methylbutyryl-CoA + ACP ⇌ CoA + H+ + 2-methylbutyryl-ACP in the cytosol. 2-methylbutanoyl-CoA:[acyl-carrier-protein] transferase (EC 2.3.1.0), encoded by 2042041_._3_._peg_._868.
- Malonyl-acyl-carrierprotein- + 2-methylbutyryl-ACP → CO2 + ACP + 4-methyl-3-oxo-hexanoyl-ACP in the cytosol. 4-methyl-3-oxo-hexanoyl-ACP:malonyl-[acyl-carrier-protein] C-acyltransferase (decarboxylating) (EC 2.3.1.0), encoded by 2042041_._3_._peg_._866 and 2042041_._3_._peg_._870.
- Isobutyryl-CoA + ACP ⇌ CoA + H+ + isobutyryl-ACP in the cytosol. 2-methylpropionyl-CoA:[acyl-carrier-protein] transferase (EC 2.3.1.0), encoded by 2042041_._3_._peg_._868.
- Malonyl-acyl-carrierprotein- + isobutyryl-ACP → CO2 + ACP + 4-methyl-3-oxo-pentanoyl-ACP in the cytosol. 2-methylpropionyl-ACP:malonyl-[acyl-carrier-protein] C-acyltransferase (decarboxylating) (EC 2.3.1.0), encoded by 2042041_._3_._peg_._866 and 2042041_._3_._peg_._870.
- CoA + 2 H+ + 14-methyl-hexa-decanoyl-ACP ⇌ fa12coa + ACP in the cytosol. 14-methyl-hexa-decanoyl-ACP:[acyl-carrier-protein] transferase (EC 2.3.1.0), encoded by 2042041_._3_._peg_._868.
- Glycerol-3-phosphate + fa12coa → CoA + 1-anteisoheptadecanoyl-sn-glycerol 3-phosphate in the cytosol. anteisoheptadecanoyl-glycerol-3-phosphate O-acyltransferase (EC 2.3.1.15), no gene assigned.
- fa12coa + 1-anteisoheptadecanoyl-sn-glycerol 3-phosphate → CoA + H+ + 1,2-dianteisoheptadecanoyl-sn-glycerol 3-phosphate in the cytosol. anteisoheptadecanoyl-1-acylglycerol-3-phosphate O-acyltransferase (EC 2.3.1.51), no gene assigned.
- CTP + 1,2-dianteisoheptadecanoyl-sn-glycerol 3-phosphate ⇌ PPi + H+ + CDP-1,2-dianteisoheptadecanoylglycerol in the cytosol. anteisoheptadecanoyl-phosphatidate cytidylyltransferase (EC 2.7.7.41), encoded by 2042041_._3_._peg_._478.
- Glycerol-3-phosphate + CDP-1,2-dianteisoheptadecanoylglycerol ⇌ CMP + Dianteisoheptadecanoylphosphatidylglycerophosphate in the cytosol. anteisoheptadecanoyl-CDPdiacylglycerol:sn-glycerol-3-phosphate 3-phosphatidyltransferase (EC 2.7.8.5), encoded by 2042041_._3_._peg_._140.
- H2O + Dianteisoheptadecanoylphosphatidylglycerophosphate → Phosphate + H+ + Dianteisoheptadecanoylphosphatidylglycerol in the cytosol. anteisoheptadecanoyl-Phosphatidylglycerophosphate phosphohydrolase (EC 3.1.3.27), no gene assigned.
- 2 Dianteisoheptadecanoylphosphatidylglycerol → Glycerol + Anteisoheptadecanoylcardiolipin (B. subtilis) in the cytosol. anteisoheptadecanoyl-cardiolipin synthase, no gene assigned.
- H2O + Glycerophosphoglycerol ⇌ H+ + Glycerol-3-phosphate + Glycerol in the cytosol. Glycerophosphodiester phosphodiesterase (Glycerophosphoglycerol) (EC 3.1.4.46), encoded by 2042041_._3_._peg_._1017 or 2042041_._3_._peg_._1254 or 2042041_._3_._peg_._98.
- Glycerol-3-phosphate + CDP-1,2-diisopentadecanoylglycerol ⇌ CMP + Diisopentadecanoylphosphatidylglycerophosphate in the cytosol. isopentadecanoyl-CDPdiacylglycerol:sn-glycerol-3-phosphate 3-phosphatidyltransferase (EC 2.7.8.5), encoded by 2042041_._3_._peg_._140.
- Glycerol-3-phosphate + CDP-1,2-dianteisopentadecanoylglycerol ⇌ CMP + Dianteisopentadecanoylphosphatidylglycerophosphate in the cytosol. anteisopentadecanoyl-CDPdiacylglycerol:sn-glycerol-3-phosphate 3-phosphatidyltransferase (EC 2.7.8.5), encoded by 2042041_._3_._peg_._140.
- Glycerol-3-phosphate + CDP-1,2-dihexadecanoylglycerol ⇌ CMP + Phosphatidylglycerophosphate dihexadecanoyl in the cytosol. Phosphatidylglycerol synthase (n-C16:0) (EC 2.7.8.5), encoded by 2042041_._3_._peg_._140.
- Glycerol-3-phosphate + CDP-1,2-dioctadec-11-enoylglycerol ⇌ CMP + Phosphatidylglycerophosphate dioctadec-11-enoyl in the cytosol. Phosphatidylglycerol synthase (n-C18:1) (EC 2.7.8.5), encoded by 2042041_._3_._peg_._140.
- Glycerol-3-phosphate + CDP-1,2-diisohexadecanoylglycerol ⇌ CMP + Diisohexadecanoylphosphatidylglycerophosphate in the cytosol. isohexadecanoyl-CDPdiacylglycerol:sn-glycerol-3-phosphate 3-phosphatidyltransferase (EC 2.7.8.5), encoded by 2042041_._3_._peg_._140.
- Glycerol-3-phosphate + CDP-1,2-dioctadecanoylglycerol ⇌ CMP + Phosphatidylglycerophosphate dioctadecanoyl in the cytosol. Phosphatidylglycerol synthase (n-C18:0) (EC 2.7.8.5), encoded by 2042041_._3_._peg_._140.
- Glycerol-3-phosphate + CDP-1,2-ditetradec-7-enoylglycerol ⇌ CMP + Phosphatidylglycerophosphate ditetradec-7-enoyl in the cytosol. Phosphatidylglycerol synthase (n-C14:1) (EC 2.7.8.5), encoded by 2042041_._3_._peg_._140.
- Glycerol-3-phosphate + CDP-1,2-ditetradecanoylglycerol ⇌ CMP + Phosphatidylglycerophosphate ditetradecanoyl in the cytosol. Phosphatidylglycerol synthase (n-C14:0) (EC 2.7.8.5), encoded by 2042041_._3_._peg_._140.
- Glycerol-3-phosphate + CDP-1,2-diisoheptadecanoylglycerol ⇌ CMP + Diisoheptadecanoylphosphatidylglycerophosphate in the cytosol. isoheptadecanoyl-CDPdiacylglycerol:sn-glycerol-3-phosphate 3-phosphatidyltransferase (EC 2.7.8.5), encoded by 2042041_._3_._peg_._140.
- H2O + Diisoheptadecanoylphosphatidylglycerophosphate → Phosphate + H+ + Diisoheptadecanoylphosphatidylglycerol in the cytosol. isoheptadecanoyl-Phosphatidylglycerophosphate phosphohydrolase (EC 3.1.3.27), no gene assigned.
- 2 Diisoheptadecanoylphosphatidylglycerol → Glycerol + Isoheptadecanoylcardiolipin (B. subtilis) in the cytosol. isoheptadecanoyl-cardiolipin synthase, no gene assigned.
- 41.2914 ATP + 0.00793966 NAD + 0.00793966 NADP + 0.00793966 CoA + 0.00793966 FAD + 0.00793966 Pyridoxal phosphate + 0.00793966 S-Adenosyl-L-methionine + 0.261005 L-Glutamate + 0.00793966 Heme + 0.00793966 Mn2+ + 0.409331 Glycine + 0.00793966 Zn2+ + 0.267561 L-Alanine + 0.0424026 GTP + 0.323695 L-Lysine + 0.148326 L-Aspartate + 0.00793966 GSH + 0.00793966 Sulfate + 0.193398 L-Arginine + 0.0261242 CTP + 0.261005 L-Glutamine + 0.216753 L-Serine + 0.00793966 TPP + 0.00793966 Cu2+ + 0.113498 L-Methionine + 0.0282247 UTP + 0.00793966 Ca2+ + 0.0544956 L-Tryptophan + 0.176189 L-Phenylalanine + 41.257 H+ + 0.11104 L-Tyrosine + 0.056954 L-Cysteine + 0.00793966 Tetrahydrofolate + 0.00793966 Cl- + 0.34746 L-Leucine + 0.0170858 dATP + 0.00793966 Putrescine + 0.0819482 L-Histidine + 0.161028 L-Proline + 0.148326 L-Asparagine + 0.00793966 Co2+ + 0.307716 L-Valine + 0.186842 L-Threonine + 0.00793966 Calomide + 0.00793966 10-Formyltetrahydrofolate + 0.00793966 K+ + 0.00793966 Riboflavin + 0.00979135 dGTP + 0.00793966 Mg + 0.00793966 Spermidine + 0.270429 L-Isoleucine + 0.00793966 5-Methyltetrahydrofolate + 0.00979135 dCTP + 0.0170858 TTP + 0.00793966 Siroheme + 0.00180606 Bactoprenyl diphosphate + 0.00793966 Fe2+ + 0.00793966 fe3 + 0.00180606 tcam + 0.00793966 ACP + 0.00793966 2-Demethylmenaquinone 8 + 0.00793966 Menaquinone 8 + 0.00858713 phosphatidylethanolamine dioctadecanoyl + 0.00858713 Phosphatidylglycerol dioctadecanoyl + 0.00793966 Ubiquinone-8 + 0.00180606 Peptidoglycan polymer (n subunits) + 0.00180606 glycerol teichoic acid (n=45), linked, unsubstituted + 0.00180606 glycerol teichoic acid (n=45), linked, D-ala substituted + 0.00180606 glycerol teichoic acid (n=45), linked, glucose substituted + 0.00858713 Diisoheptadecanoylphosphatidylethanolamine + 0.00858713 Dianteisoheptadecanoylphosphatidylethanolamine + 0.00858713 Diisoheptadecanoylphosphatidylglycerol + 0.00858713 Dianteisoheptadecanoylphosphatidylglycerol + 0.00180606 Stearoyllipoteichoic acid (n=24), linked, unsubstituted + 0.00180606 Isoheptadecanoyllipoteichoic acid (n=24), linked, unsubstituted + 0.00180606 Anteisoheptadecanoyllipoteichoic acid (n=24), linked, unsubstituted + 0.00180606 Stearoyllipoteichoic acid (n=24), linked, glucose substituted + 0.00180606 Isoheptadecanoyllipoteichoic acid (n=24), linked, glucose substituted + 0.00180606 Anteisoheptadecanoyllipoteichoic acid (n=24), linked, glucose substituted + 0.00180606 Stearoyllipoteichoic acid (n=24), linked, N-acetyl-D-glucosamine + 0.00180606 Isoheptadecanoyllipoteichoic acid (n=24), linked, N-acetyl-D-glucosamine + 0.00180606 Anteisoheptadecanoyllipoteichoic acid (n=24), linked, N-acetyl-D-glucosamine + 0.00180606 Stearoyllipoteichoic acid (n=24), linked, D-alanine substituted + 0.00180606 Isoheptadecanoyllipoteichoic acid (n=24), linked, D-alanine substituted + 0.00180606 Anteisoheptadecanoyllipoteichoic acid (n=24), linked, D-alanine substituted + 0.00858713 Stearoylcardiolipin (B. subtilis) + 0.00858713 Isoheptadecanoylcardiolipin (B. subtilis) + 0.00858713 Anteisoheptadecanoylcardiolipin (B. subtilis) + Protein biosynthesis + DNA replication + RNA transcription → 45.354 H2O + 41.257 ADP + 41.2491 Phosphate + 0.184901 PPi + 0.00793966 Dimethylbenzimidazole + 0.00793966 Cobinamide + Biomass + 0.00793966 apo-ACP + 0.00722423 Peptidoglycan polymer (n-1 subunits) in the cytosol. GramPositiveBiomass auto biomass, no gene assigned.
- Undecaprenyl-diphospho-N-acetylmuramoyl--N-acetylglucosamine-L-ala-D-glu-meso-2-6-diaminopimeloyl-D-ala-D-ala + Peptidoglycan polymer (n-1 subunits) ⇌ Bactoprenyl diphosphate + Peptidoglycan polymer (n subunits) in the cytosol. Peptidoglycan subunit synthesis, encoded by 2042041_._3_._peg_._1131 or 2042041_._3_._peg_._2037.
- Prenol-45n teichoic acid-glucose substituted + Peptidoglycan polymer (n-1 subunits) → H+ + Undecaprenylphosphate + glycerol teichoic acid (n=45), linked, glucose substituted in the cytosol. Teichoic acid (glucose substituted) export (EC 3.6.3.40), no gene assigned.
- Prenol-45n teichoic acid + Peptidoglycan polymer (n-1 subunits) → H+ + Undecaprenylphosphate + glycerol teichoic acid (n=45), linked, unsubstituted in the cytosol. Teichoic acid (unsubstituted) export (EC 3.6.3.40), no gene assigned.
- Prenol-45n teichoic acid-alanine substituted + Peptidoglycan polymer (n-1 subunits) → H+ + Undecaprenylphosphate + glycerol teichoic acid (n=45), linked, D-ala substituted in the cytosol. Teichoic acid (D-alanine substituted) export (EC 3.6.3.40), no gene assigned.
- Glycerol-3-phosphate + CDP-1,2-diisotetradecanoylglycerol ⇌ CMP + Diisotetradecanoylphosphatidylglycerophosphate in the cytosol. isotetradecanoyl-CDPdiacylglycerol:sn-glycerol-3-phosphate 3-phosphatidyltransferase (EC 2.7.8.5), encoded by 2042041_._3_._peg_._140.
- Glycerol-3-phosphate + CDP-1,2-didodecanoylglycerol ⇌ CMP + Phosphatidylglycerophosphate didodecanoyl in the cytosol. Phosphatidylglycerol synthase (n-C12:0) (EC 2.7.8.5), encoded by 2042041_._3_._peg_._140.
- Glycerol-3-phosphate + CDP-1,2-dihexadec-9-enoylglycerol ⇌ CMP + Phosphatidylglycerophosphate dihexadec-9-enoyl in the cytosol. Phosphatidylglycerol synthase (n-C16:1) (EC 2.7.8.5), encoded by 2042041_._3_._peg_._140.
- Glycerol-3-phosphate + fa11coa → CoA + 1-isoheptadecanoyl-sn-glycerol 3-phosphate in the cytosol. isoheptadecanoyl-glycerol-3-phosphate O-acyltransferase (EC 2.3.1.15), no gene assigned.
- fa11coa + 1-isoheptadecanoyl-sn-glycerol 3-phosphate → CoA + H+ + 1,2-diisoheptadecanoyl-sn-glycerol 3-phosphate in the cytosol. isoheptadecanoyl-1-acylglycerol-3-phosphate O-acyltransferase (EC 2.3.1.51), no gene assigned.
- CTP + 1,2-diisoheptadecanoyl-sn-glycerol 3-phosphate ⇌ PPi + H+ + CDP-1,2-diisoheptadecanoylglycerol in the cytosol. isoheptadecanoyl-phosphatidate cytidylyltransferase (EC 2.7.7.41), encoded by 2042041_._3_._peg_._478.
- L-Serine + CDP-1,2-diisoheptadecanoylglycerol → CMP + 2 H+ + Diisoheptadecanoylphosphatidylserine in the cytosol. isoheptadecanoyl-CDPdiacylglycerol-serine O-phosphatidyltransferase (EC 2.7.8.8), no gene assigned.
- 2 H+ + Diisoheptadecanoylphosphatidylserine → CO2 + Diisoheptadecanoylphosphatidylethanolamine in the cytosol. isoheptadecanoyl-phosphatidylserine decarboxylase (EC 4.1.1.65), no gene assigned.
- ADP + 1,2-diisoheptadecanoyl-sn-glycerol 3-phosphate → ATP + 1,2-Diisoheptadecanoyl-sn-glycerol in the cytosol. isoheptadecanoyl-Diacylglycerol kinase (EC 2.7.1.107), no gene assigned.
- UDP-glucose + 1,2-Diisoheptadecanoyl-sn-glycerol → UDP + Monoglucosyl-1,2 diisoheptadecanoylglycerol in the cytosol. isoheptadecanoyl-UDP-glucosyltransferase (monoglucosyl), no gene assigned.
- UDP-glucose + Monoglucosyl-1,2 diisoheptadecanoylglycerol → UDP + Diglucosyl-1,2 diisoheptadecanoylglycerol in the cytosol. isoheptadecanoyl-UDP-glucosyltransferase (diglucosyl), no gene assigned.
- 24 CDPglycerol + Diglucosyl-1,2 diisoheptadecanoylglycerol ⇌ 24 CMP + 24 H+ + Isoheptadecanoyllipoteichoic acid (n=24), linked, unsubstituted in the cytosol. isoheptadecanoyl-lipoteichoic acid synthesis (n=24), linked, unsubstituted (EC 2.7.8.12), encoded by 2042041_._3_._peg_._532.
- 24 UDP-glucose + Isoheptadecanoyllipoteichoic acid (n=24), linked, unsubstituted ⇌ 24 UDP + Isoheptadecanoyllipoteichoic acid (n=24), linked, glucose substituted in the cytosol. isoheptadecanoyl-lipoteichoic acid synthesis (n=24), linked, glucose substituted (EC 2.4.1.52), encoded by 2042041_._3_._peg_._536.
- 24 ATP + 24 D-Alanine + Isoheptadecanoyllipoteichoic acid (n=24), linked, unsubstituted → 24 PPi + 24 AMP + 48 H+ + Isoheptadecanoyllipoteichoic acid (n=24), linked, D-alanine substituted in the cytosol. isoheptadecanoyl-lipoteichoic acid synthesis (n=24), unlinked, D-alanine substituted, encoded by 2042041_._3_._peg_._1955.
- 24 UDP-N-acetylglucosamine + Isoheptadecanoyllipoteichoic acid (n=24), linked, unsubstituted → 24 UDP + Isoheptadecanoyllipoteichoic acid (n=24), linked, N-acetyl-D-glucosamine in the cytosol. isoheptadecanoyl-lipoteichoic acid synthesis (n=24), linked, N-acetylglucosamine substituted (EC 2.7.8.-), no gene assigned.
- 2 H+ + Glycerol-3-phosphate + ocdca → H2O + 2-octadecanoyl-sn-glycerol 3-phosphate in the cytosol. Lysophospholipase L2 (2-acylglycerophosphotidate, n-C18:0) (EC 3.1.1.5), no gene assigned.
- H+ + ocdca + 2-octadecanoyl-sn-glycerol 3-phosphate → H2O + 1,2-dioctadecanoyl-sn-glycerol 3-phosphate in the cytosol. Phospholipase A1 (phosphatidate, n-C18:0) (periplasm) (EC 3.1.1.32), no gene assigned.
- CTP + 1,2-dioctadecanoyl-sn-glycerol 3-phosphate ⇌ PPi + H+ + CDP-1,2-dioctadecanoylglycerol in the cytosol. CDP-diacylglycerol synthetase (n-C18:0) (EC 2.7.7.41), encoded by 2042041_._3_._peg_._478.
- ADP + 1,2-dioctadecanoyl-sn-glycerol 3-phosphate → ATP + 1,2-Diacyl-sn-glycerol dioctadecanoyl in the cytosol. diacylglycerol kinase (n-C18:0) (EC 2.7.1.107), no gene assigned.
- UDP-glucose + 1,2-Diacyl-sn-glycerol dioctadecanoyl → UDP + Monoglucosyl-1,2 distearoylglycerol in the cytosol. stearoyl-UDP-glucosyltransferase (monoglucosyl), no gene assigned.
- UDP-glucose + Monoglucosyl-1,2 distearoylglycerol → UDP + Diglucosyl-1,2 distearoylglycerol in the cytosol. stearoyl-UDP-glucosyltransferase (diglucosyl), no gene assigned.
- 24 CDPglycerol + Diglucosyl-1,2 distearoylglycerol ⇌ 24 CMP + 24 H+ + Stearoyllipoteichoic acid (n=24), linked, unsubstituted in the cytosol. stearoyl-lipoteichoic acid synthesis (n=24), linked, unsubstituted (EC 2.7.8.12), encoded by 2042041_._3_._peg_._532.
- 24 UDP-glucose + Stearoyllipoteichoic acid (n=24), linked, unsubstituted ⇌ 24 UDP + Stearoyllipoteichoic acid (n=24), linked, glucose substituted in the cytosol. stearoyl-lipoteichoic acid synthesis (n=24), linked, glucose substituted (EC 2.4.1.52), encoded by 2042041_._3_._peg_._536.
- 24 ATP + 24 D-Alanine + Stearoyllipoteichoic acid (n=24), linked, unsubstituted → 24 PPi + 24 AMP + 48 H+ + Stearoyllipoteichoic acid (n=24), linked, D-alanine substituted in the cytosol. stearoyl-lipoteichoic acid synthesis (n=24), unlinked, D-alanine substituted, encoded by 2042041_._3_._peg_._1955.
- 24 UDP-N-acetylglucosamine + Stearoyllipoteichoic acid (n=24), linked, unsubstituted → 24 UDP + Stearoyllipoteichoic acid (n=24), linked, N-acetyl-D-glucosamine in the cytosol. stearoyl-lipoteichoic acid synthesis (n=24), linked, N-acetylglucosamine substituted (EC 2.7.8.-), no gene assigned.
- L-Serine + CDP-1,2-dianteisoheptadecanoylglycerol → CMP + 2 H+ + Dianteisoheptadecanoylphosphatidylserine in the cytosol. anteisoheptadecanoyl-CDPdiacylglycerol-serine O-phosphatidyltransferase (EC 2.7.8.8), no gene assigned.
- 2 H+ + Dianteisoheptadecanoylphosphatidylserine → CO2 + Dianteisoheptadecanoylphosphatidylethanolamine in the cytosol. anteisoheptadecanoyl-phosphatidylserine decarboxylase (EC 4.1.1.65), no gene assigned.
- ADP + 1,2-dianteisoheptadecanoyl-sn-glycerol 3-phosphate → ATP + 1,2-Dianteisoheptadecanoyl-sn-glycerol in the cytosol. anteisoheptadecanoyl-Diacylglycerol kinase (EC 2.7.1.107), no gene assigned.
- UDP-glucose + 1,2-Dianteisoheptadecanoyl-sn-glycerol → UDP + Monoglucosyl-1,2 dianteisoheptadecanoylglycerol in the cytosol. anteisoheptadecanoyl-UDP-glucosyltransferase (monoglucosyl), no gene assigned.
- UDP-glucose + Monoglucosyl-1,2 dianteisoheptadecanoylglycerol → UDP + Diglucosyl-1,2 dianteisoheptadecanoylglycerol in the cytosol. anteisoheptadecanoyl-UDP-glucosyltransferase (diglucosyl), no gene assigned.
- 24 CDPglycerol + Diglucosyl-1,2 dianteisoheptadecanoylglycerol ⇌ 24 CMP + 24 H+ + Anteisoheptadecanoyllipoteichoic acid (n=24), linked, unsubstituted in the cytosol. anteisoheptadecanoyl-lipoteichoic acid synthesis (n=24), linked, unsubstituted (EC 2.7.8.12), encoded by 2042041_._3_._peg_._532.
- 24 UDP-glucose + Anteisoheptadecanoyllipoteichoic acid (n=24), linked, unsubstituted ⇌ 24 UDP + Anteisoheptadecanoyllipoteichoic acid (n=24), linked, glucose substituted in the cytosol. anteisoheptadecanoyl-lipoteichoic acid synthesis (n=24), linked, glucose substituted (EC 2.4.1.52), encoded by 2042041_._3_._peg_._536.
- 24 ATP + 24 D-Alanine + Anteisoheptadecanoyllipoteichoic acid (n=24), linked, unsubstituted → 24 PPi + 24 AMP + 48 H+ + Anteisoheptadecanoyllipoteichoic acid (n=24), linked, D-alanine substituted in the cytosol. anteisoheptadecanoyl-lipoteichoic acid synthesis (n=24), unlinked, D-alanine substituted, encoded by 2042041_._3_._peg_._1955.
- 24 UDP-N-acetylglucosamine + Anteisoheptadecanoyllipoteichoic acid (n=24), linked, unsubstituted → 24 UDP + Anteisoheptadecanoyllipoteichoic acid (n=24), linked, N-acetyl-D-glucosamine in the cytosol. anteisoheptadecanoyl-lipoteichoic acid synthesis (n=24), linked, N-acetylglucosamine substituted (EC 2.7.8.-), no gene assigned.
- CoA + 2 H+ + 12-methyl-tetra-decanoyl-ACP ⇌ fa4coa + ACP in the cytosol. 12-methyl-tetra-decanoyl-ACP:[acyl-carrier-protein] transferase (EC 2.3.1.0), encoded by 2042041_._3_._peg_._868.
- CoA + 2 H+ + 12-methyl-tridecanoyl-ACP ⇌ fa1coa + ACP in the cytosol. 12-methyl-tridecanoyl-ACP:[acyl-carrier-protein] transferase (EC 2.3.1.0), encoded by 2042041_._3_._peg_._868.
- CoA + 2 H+ + 15-methyl-hexa-decanoyl-ACP ⇌ fa11coa + ACP in the cytosol. 15-methyl-hexa-decanoyl-ACP:[acyl-carrier-protein] transferase (EC 2.3.1.0), encoded by 2042041_._3_._peg_._868.
- CoA + 2 H+ + 14-methyl-pentadecanoyl-ACP ⇌ fa6coa + ACP in the cytosol. 14-methyl-pentadecanoyl-ACP:[acyl-carrier-protein] transferase (EC 2.3.1.0), encoded by 2042041_._3_._peg_._868.
- Isovaleryl-CoA + ACP ⇌ CoA + H+ + isovaleryl-ACP in the cytosol. 3-methylbutanoyl-CoA:[acyl-carrier-protein] transferase (EC 2.3.1.0), encoded by 2042041_._3_._peg_._868.
- Malonyl-acyl-carrierprotein- + isovaleryl-ACP → CO2 + ACP + 5-methyl-3-oxo-hexanoyl-ACP in the cytosol. 3-methylbutanoyl-ACP:malonyl-[acyl-carrier-protein] C-acyltransferase (decarboxylating) (EC 2.3.1.0), encoded by 2042041_._3_._peg_._866 and 2042041_._3_._peg_._870.
- NADPH + H+ + 5-methyl-3-oxo-hexanoyl-ACP → NADP + 5-methyl-3-hydroxy-hexanoyl-ACP in the cytosol. 5-methyl-3-oxo-hexanoyl-ACP:NADP+ oxidoreductase (EC 1.1.1.0), no gene assigned.
- 5-methyl-3-hydroxy-hexanoyl-ACP → H2O + 5-methyl-trans-hex-2-enoyl-ACP in the cytosol. 5-methyl-3-hydroxy-hexanoyl-ACP hydro-lyase (EC 4.2.1.0), no gene assigned.
- NADH + H+ + 5-methyl-trans-hex-2-enoyl-ACP → NAD + 5-methyl-hexanoyl-ACP in the cytosol. 5-methyl-trans-hex-2-enoyl-ACP:NAD+ oxidoreductase (A-specific) (EC 1.3.1.0), encoded by 2042041_._3_._peg_._876.
- Malonyl-acyl-carrierprotein- + 5-methyl-hexanoyl-ACP → CO2 + ACP + 7-methyl-3-oxo-octanoyl-ACP in the cytosol. 5-methyl-hexanoyl-ACP:malonyl-[acyl-carrier-protein] C-acyltransferase (decarboxylating) (EC 2.3.1.0), encoded by 2042041_._3_._peg_._866 and 2042041_._3_._peg_._870.
- NADPH + H+ + 7-methyl-3-oxo-octanoyl-ACP → NADP + 7-methyl-3-hydroxy-octanoyl-ACP in the cytosol. 7-methyl-3-oxo-octanoyl-ACP:NADP+ oxidoreductase (EC 1.1.1.0), no gene assigned.
- 7-methyl-3-hydroxy-octanoyl-ACP → H2O + 7-methyl-trans-oct-2-enoyl-ACP in the cytosol. 7-methyl-3-hydroxy-octanoyl-ACP hydro-lyase (EC 4.2.1.0), no gene assigned.
- NADH + H+ + 7-methyl-trans-oct-2-enoyl-ACP → NAD + 7-methyl-octanoyl-ACP in the cytosol. 7-methyl-trans-oct-2-enoyl-ACP:NAD+ oxidoreductase (A-specific) (EC 1.3.1.0), encoded by 2042041_._3_._peg_._876.
- Malonyl-acyl-carrierprotein- + 7-methyl-octanoyl-ACP → CO2 + ACP + 9-methyl-3-oxo-decanoyl-ACP in the cytosol. 7-methyl-octanoyl-ACP:malonyl-[acyl-carrier-protein] C-acyltransferase (decarboxylating) (EC 2.3.1.0), encoded by 2042041_._3_._peg_._866 and 2042041_._3_._peg_._870.
- NADPH + H+ + 9-methyl-3-oxo-decanoyl-ACP → NADP + 9-methyl-3-hydroxy-decanoyl-ACP in the cytosol. 9-methyl-3-oxo-decanoyl-ACP:NADP+ oxidoreductase (EC 1.1.1.0), no gene assigned.
- 9-methyl-3-hydroxy-decanoyl-ACP → H2O + 9-methyl-trans-dec-2-enoyl-ACP in the cytosol. 9-methyl-3-hydroxy-decanoyl-ACP hydro-lyase (EC 4.2.1.0), no gene assigned.
- NADH + H+ + 9-methyl-trans-dec-2-enoyl-ACP → NAD + 9-methyl-decanoyl-ACP in the cytosol. 9-methyl-trans-dec-2-enoyl-ACP:NAD+ oxidoreductase (A-specific) (EC 1.3.1.0), encoded by 2042041_._3_._peg_._876.
- Malonyl-acyl-carrierprotein- + 9-methyl-decanoyl-ACP → CO2 + ACP + 11-methyl-3-oxo-dodecanoyl-ACP in the cytosol. 9-methyl-decanoyl-ACP:malonyl-[acyl-carrier-protein] C-acyltransferase (decarboxylating) (EC 2.3.1.0), encoded by 2042041_._3_._peg_._866 and 2042041_._3_._peg_._870.
- NADPH + H+ + 11-methyl-3-oxo-dodecanoyl-ACP → NADP + 11-methyl-3-hydroxy-dodecanoyl-ACP in the cytosol. 11-methyl-3-oxo-dodecanoyl-ACP:NADP+ oxidoreductase (EC 1.1.1.0), no gene assigned.
- 11-methyl-3-hydroxy-dodecanoyl-ACP → H2O + 11-methyl-trans-dodec-2-enoyl-ACP in the cytosol. 11-methyl-3-hydroxy-dodecanoyl-ACP hydro-lyase (EC 4.2.1.0), no gene assigned.
- NADH + H+ + 11-methyl-trans-dodec-2-enoyl-ACP → NAD + 11-methyl-dodecanoyl-ACP in the cytosol. 11-methyl-trans-dodec-2-enoyl-ACP:NAD+ oxidoreductase (A-specific) (EC 1.3.1.0), encoded by 2042041_._3_._peg_._876.
- Malonyl-acyl-carrierprotein- + 11-methyl-dodecanoyl-ACP → CO2 + ACP + 13-methyl-3-oxo-tetra-decanoyl-ACP in the cytosol. 11-methyl-dodecanoyl-ACP:malonyl-[acyl-carrier-protein] C-acyltransferase (decarboxylating) (EC 2.3.1.0), encoded by 2042041_._3_._peg_._866 and 2042041_._3_._peg_._870.
- NADPH + H+ + 13-methyl-3-oxo-tetra-decanoyl-ACP → NADP + 13-methyl-3-hydroxy-tetra-decanoyl-ACP in the cytosol. 13-methyl-3-oxo-tetra-decanoyl-ACP:NADP+ oxidoreductase (EC 1.1.1.0), no gene assigned.
- 13-methyl-3-hydroxy-tetra-decanoyl-ACP → H2O + 13-methyl-trans-tetra-dec-2-enoyl-ACP in the cytosol. 13-methyl-3-hydroxy-tetra-decanoyl-ACP hydro-lyase (EC 4.2.1.0), no gene assigned.
- NADH + H+ + 13-methyl-trans-tetra-dec-2-enoyl-ACP → NAD + 13-methyl-tetra-decanoyl-ACP in the cytosol. 13-methyl-trans-tetra-dec-2-enoyl-ACP:NAD+ oxidoreductase (A-specific) (EC 1.3.1.0), encoded by 2042041_._3_._peg_._876.
- Malonyl-acyl-carrierprotein- + 13-methyl-tetra-decanoyl-ACP → CO2 + ACP + 15-methyl-3-oxo-hexa-decanoyl-ACP in the cytosol. 13-methyl-tetra-decanoyl-ACP:malonyl-[acyl-carrier-protein] C-acyltransferase (decarboxylating) (EC 2.3.1.0), encoded by 2042041_._3_._peg_._866 and 2042041_._3_._peg_._870.
- NADPH + H+ + 15-methyl-3-oxo-hexa-decanoyl-ACP → NADP + 15-methyl-3-hydroxy-hexa-decanoyl-ACP in the cytosol. 15-methyl-3-oxo-hexa-decanoyl-ACP:NADP+ oxidoreductase (EC 1.1.1.0), no gene assigned.
- 15-methyl-3-hydroxy-hexa-decanoyl-ACP → H2O + 15-methyl-trans-hexa-dec-2-enoyl-ACP in the cytosol. 15-methyl-3-hydroxy-hexa-decanoyl-ACP hydro-lyase (EC 4.2.1.0), no gene assigned.
- NADH + H+ + 15-methyl-trans-hexa-dec-2-enoyl-ACP → NAD + 15-methyl-hexa-decanoyl-ACP in the cytosol. 15-methyl-trans-hexa-dec-2-enoyl-ACP:NAD+ oxidoreductase (A-specific) (EC 1.3.1.0), encoded by 2042041_._3_._peg_._876.
- NADPH + H+ + 4-methyl-3-oxo-hexanoyl-ACP → NADP + 4-methyl-3-hydroxy-hexanoyl-ACP in the cytosol. 4-methyl-3-oxo-hexanoyl-ACP:NADP+ oxidoreductase (EC 1.1.1.0), no gene assigned.
- 4-methyl-3-hydroxy-hexanoyl-ACP → H2O + 4-methyl-trans-hex-2-enoyl-ACP in the cytosol. 4-methyl-3-hydroxy-hexanoyl-ACP hydro-lyase (EC 4.2.1.0), no gene assigned.
- NADH + H+ + 4-methyl-trans-hex-2-enoyl-ACP → NAD + 4-methyl-hexanoyl-ACP in the cytosol. 4-methyl-trans-hex-2-enoyl-ACP:NAD+ oxidoreductase (A-specific) (EC 1.3.1.0), encoded by 2042041_._3_._peg_._876.
- Malonyl-acyl-carrierprotein- + 4-methyl-hexanoyl-ACP → CO2 + ACP + 6-methyl-3-oxo-octanoyl-ACP in the cytosol. 4-methyl-hexanoyl-ACP:malonyl-[acyl-carrier-protein] C-acyltransferase (decarboxylating) (EC 2.3.1.0), encoded by 2042041_._3_._peg_._866 and 2042041_._3_._peg_._870.
- NADPH + H+ + 6-methyl-3-oxo-octanoyl-ACP → NADP + 6-methyl-3-hydroxy-octanoyl-ACP in the cytosol. 6-methyl-3-oxo-octanoyl-ACP:NADP+ oxidoreductase (EC 1.1.1.0), no gene assigned.
- 6-methyl-3-hydroxy-octanoyl-ACP → H2O + 6-methyl-trans-oct-2-enoyl-ACP in the cytosol. 6-methyl-3-hydroxy-octanoyl-ACP hydro-lyase (EC 4.2.1.0), no gene assigned.
- NADH + H+ + 6-methyl-trans-oct-2-enoyl-ACP → NAD + 6-methyl-octanoyl-ACP in the cytosol. 6-methyl-trans-oct-2-enoyl-ACP:NAD+ oxidoreductase (A-specific) (EC 1.3.1.0), encoded by 2042041_._3_._peg_._876.
- Malonyl-acyl-carrierprotein- + 6-methyl-octanoyl-ACP → CO2 + ACP + 8-methyl-3-oxo-decanoyl-ACP in the cytosol. 6-methyl-octanoyl-ACP:malonyl-[acyl-carrier-protein] C-acyltransferase (decarboxylating) (EC 2.3.1.0), encoded by 2042041_._3_._peg_._866 and 2042041_._3_._peg_._870.
- NADPH + H+ + 8-methyl-3-oxo-decanoyl-ACP → NADP + 8-methyl-3-hydroxy-decanoyl-ACP in the cytosol. 8-methyl-3-oxo-decanoyl-ACP:NADP+ oxidoreductase (EC 1.1.1.0), no gene assigned.
- 8-methyl-3-hydroxy-decanoyl-ACP → H2O + 8-methyl-trans-dec-2-enoyl-ACP in the cytosol. 8-methyl-3-hydroxy-decanoyl-ACP hydro-lyase (EC 4.2.1.0), no gene assigned.
- NADH + H+ + 8-methyl-trans-dec-2-enoyl-ACP → NAD + 8-methyl-decanoyl-ACP in the cytosol. 8-methyl-trans-dec-2-enoyl-ACP:NAD+ oxidoreductase (A-specific) (EC 1.3.1.0), encoded by 2042041_._3_._peg_._876.
- Malonyl-acyl-carrierprotein- + 8-methyl-decanoyl-ACP → CO2 + ACP + 10-methyl-3-oxo-dodecanoyl-ACP in the cytosol. 8-methyl-decanoyl-ACP:malonyl-[acyl-carrier-protein] C-acyltransferase (decarboxylating) (EC 2.3.1.0), encoded by 2042041_._3_._peg_._866 and 2042041_._3_._peg_._870.
- NADPH + H+ + 10-methyl-3-oxo-dodecanoyl-ACP → NADP + 10-methyl-3-hydroxy-dodecanoyl-ACP in the cytosol. 10-methyl-3-oxo-dodecanoyl-ACP:NADP+ oxidoreductase (EC 1.1.1.0), no gene assigned.
- 10-methyl-3-hydroxy-dodecanoyl-ACP → H2O + 10-methyl-trans-dodec-2-enoyl-ACP in the cytosol. 10-methyl-3-hydroxy-dodecanoyl-ACP hydro-lyase (EC 4.2.1.0), no gene assigned.
- NADH + H+ + 10-methyl-trans-dodec-2-enoyl-ACP → NAD + 10-methyl-dodecanoyl-ACP in the cytosol. 10-methyl-trans-dodec-2-enoyl-ACP:NAD+ oxidoreductase (A-specific) (EC 1.3.1.0), encoded by 2042041_._3_._peg_._876.
- Malonyl-acyl-carrierprotein- + 10-methyl-dodecanoyl-ACP → CO2 + ACP + 12-methyl-3-oxo-tetra-decanoyl-ACP in the cytosol. 10-methyl-dodecanoyl-ACP:malonyl-[acyl-carrier-protein] C-acyltransferase (decarboxylating) (EC 2.3.1.0), encoded by 2042041_._3_._peg_._866 and 2042041_._3_._peg_._870.
- NADPH + H+ + 12-methyl-3-oxo-tetra-decanoyl-ACP → NADP + 12-methyl-3-hydroxy-tetra-decanoyl-ACP in the cytosol. 12-methyl-3-oxo-tetra-decanoyl-ACP:NADP+ oxidoreductase (EC 1.1.1.0), no gene assigned.
- 12-methyl-3-hydroxy-tetra-decanoyl-ACP → H2O + 12-methyl-trans-tetra-dec-2-enoyl-ACP in the cytosol. 12-methyl-3-hydroxy-tetra-decanoyl-ACP hydro-lyase (EC 4.2.1.0), no gene assigned.
- NADH + H+ + 12-methyl-trans-tetra-dec-2-enoyl-ACP → NAD + 12-methyl-tetra-decanoyl-ACP in the cytosol. 12-methyl-trans-tetra-dec-2-enoyl-ACP:NAD+ oxidoreductase (A-specific) (EC 1.3.1.0), encoded by 2042041_._3_._peg_._876.
- Malonyl-acyl-carrierprotein- + 12-methyl-tetra-decanoyl-ACP → CO2 + ACP + 14-methyl-3-oxo-hexa-decanoyl-ACP in the cytosol. 12-methyl-tetra-decanoyl-ACP:malonyl-[acyl-carrier-protein] C-acyltransferase (decarboxylating) (EC 2.3.1.0), encoded by 2042041_._3_._peg_._866 and 2042041_._3_._peg_._870.
- NADPH + H+ + 14-methyl-3-oxo-hexa-decanoyl-ACP → NADP + 14-methyl-3-hydroxy-hexa-decanoyl-ACP in the cytosol. 14-methyl-3-oxo-hexa-decanoyl-ACP:NADP+ oxidoreductase (EC 1.1.1.0), no gene assigned.
- 14-methyl-3-hydroxy-hexa-decanoyl-ACP → H2O + 14-methyl-trans-hexa-dec-2-enoyl-ACP in the cytosol. 14-methyl-3-hydroxy-hexa-decanoyl-ACP hydro-lyase (EC 4.2.1.0), no gene assigned.
- NADH + H+ + 14-methyl-trans-hexa-dec-2-enoyl-ACP → NAD + 14-methyl-hexa-decanoyl-ACP in the cytosol. 14-methyl-trans-hexa-dec-2-enoyl-ACP:NAD+ oxidoreductase (A-specific) (EC 1.3.1.0), encoded by 2042041_._3_._peg_._876.
- → DNA replication in the cytosol. DNA replication, encoded by (2042041_._3_._peg_._422 or 2042041_._3_._peg_._832) and 2042041_._3_._peg_._1298 and 2042041_._3_._peg_._1412 and 2042041_._3_._peg_._1413 and 2042041_._3_._peg_._1862 and 2042041_._3_._peg_._1864 and 2042041_._3_._peg_._1865 and 2042041_._3_._peg_._1868 and 2042041_._3_._peg_._1869 and 2042041_._3_._peg_._292 and 2042041_._3_._peg_._358 and 2042041_._3_._peg_._445 and 2042041_._3_._peg_._527 and 2042041_._3_._peg_._567 and 2042041_._3_._peg_._573 and 2042041_._3_._peg_._838 and 2042041_._3_._peg_._839 and 2042041_._3_._peg_._846 and 2042041_._3_._peg_._858.
- H2O + gly-asp-L ⇌ Glycine + L-Aspartate in the cytosol. aminopeptidase (EC 3.4.13.18), encoded by 2042041_._3_._peg_._1685 or 2042041_._3_._peg_._371.
- H2O + Gly-Phe ⇌ Glycine + L-Phenylalanine in the cytosol. Gly-Phe aminopeptidase (EC 3.4.11.2), encoded by 2042041_._3_._peg_._1685 or 2042041_._3_._peg_._371.